Glutathione metabolism - Achromobacter sp. ES-001
KEGG pathway acha00480
Organism: Achromobacter sp. ES-001 (Prokaryotes > Bacteria > Betaproteobacteria > Achromobacter)
Projected from a reference pathway through KEGG orthologs, so not all of it need apply to this organism.
Class: Metabolism > Metabolism of other amino acids

Glutathione biosynthesis, glutamate => glutathione (module M00118, complete in this genome)
1. L-Glutamate => gamma-L-Glutamyl-L-cysteine. ATP + L-Glutamate + L-Cysteine <=> ADP + Orthophosphate + gamma-L-Glutamyl-L-cysteine (R00894, EC 6.3.2.2). Catalysed by glutamate---cysteine ligase: gshA (KYT87_02030); glutamate---cysteine ligase / carboxylate-amine ligase: KYT87_27845.
2. gamma-L-Glutamyl-L-cysteine => Glutathione. ATP + gamma-L-Glutamyl-L-cysteine + Glycine <=> ADP + Orthophosphate + Glutathione (R00497, EC 6.3.2.3). Catalysed by glutathione synthase: gshB (KYT87_09875).

Further reactions
5-Oxoproline => L-Glutamate. ATP + 5-Oxoproline + 2 H2O <=> ADP + Orthophosphate + L-Glutamate (R00251, EC 3.5.2.9). Catalysed by 5-oxoprolinase (ATP-hydrolysing): KYT87_13435; 5-oxoprolinase (ATP-hydrolysing) subunit A: KYT87_14465.
NADPH + Glutathione disulfide => NADP+ + Glutathione. 2 Glutathione + NADP+ <=> Glutathione disulfide + NADPH + H+ (R00115, EC 1.8.1.7). Catalysed by glutathione reductase (NADPH): gorA (KYT87_10325).
Glutathione => Glutathione disulfide. Hydrogen peroxide + 2 Glutathione <=> Glutathione disulfide + 2 H2O (R00274, EC 1.11.1.9). Catalysed by glutathione peroxidase: KYT87_11780.
Glutathione => Cys-Gly + L-Glutamate. Glutathione + H2O <=> Cys-Gly + L-Glutamate (R00494, EC 3.4.19.13). Catalysed by gamma-glutamyltranspeptidase / glutathione hydrolase: KYT87_03245, ggt (KYT87_04110), KYT87_06090, ggt (KYT87_10835), ggt (KYT87_19710), KYT87_22740.
Cys-Gly => Glycine + L-Cysteine. Cys-Gly + H2O <=> L-Cysteine + Glycine (R00899, EC 3.4.11.1, 3.4.11.2). Catalysed by leucyl aminopeptidase: KYT87_06635; aminopeptidase N: pepN (KYT87_08140).
Glutathione + L-Amino acid => (5-L-Glutamyl)-L-amino acid + Cys-Gly. Glutathione + L-Amino acid <=> Cys-Gly + (5-L-Glutamyl)-L-amino acid (R01262, EC 2.3.2.2). Catalysed by gamma-glutamyltranspeptidase / glutathione hydrolase: KYT87_03245, ggt, KYT87_06090, KYT87_22740.
RX + Glutathione => R-S-Glutathione. RX + Glutathione <=> Halide + R-S-Glutathione (R03522, EC 2.5.1.18). Catalysed by glutathione S-transferase: KYT87_10275, gstA (KYT87_12550), KYT87_13825, KYT87_16170, KYT87_20890, KYT87_22815, yfcF (KYT87_22835), KYT87_24575, KYT87_26045, KYT87_29030.
R-S-Glutathione => R-S-Cysteinylglycine + L-Glutamate. R-S-Glutathione + H2O <=> R-S-Cysteinylglycine + L-Glutamate (R03916, EC 2.3.2.2). Catalysed by gamma-glutamyltranspeptidase / glutathione hydrolase: KYT87_03245, ggt, KYT87_06090, KYT87_22740.
R-S-Cysteinylglycine => S-Substituted L-cysteine + Glycine. R-S-Cysteinylglycine + H2O <=> S-Substituted L-cysteine + Glycine (R04951, EC 3.4.11.1, 3.4.11.2). Catalysed by leucyl aminopeptidase: KYT87_06635; aminopeptidase N: pepN.
Glutathione <=> Cys-Gly + 5-Oxoproline (R11861, EC 4.3.2.7). Catalysed by glutathione-specific gamma-glutamylcyclotransferase: KYT87_03505, KYT87_04160.
Glutathione => Glutathione disulfide. 2 Glutathione + ROOH <=> Glutathione disulfide + H2O + ROH (R12578, EC 1.11.1.27). Catalysed by glutathione-dependent peroxiredoxin: KYT87_13290; glutaredoxin/glutathione-dependent peroxiredoxin: KYT87_23080.
NADP+ => NADPH. Isocitrate + NADP+ <=> 2-Oxoglutarate + CO2 + NADPH + H+ (R00267, EC 1.1.1.42). Catalysed by isocitrate dehydrogenase: icd (KYT87_05465), KYT87_14950.
Putrescine => Spermidine. S-Adenosylmethioninamine + Putrescine <=> 5'-Methylthioadenosine + Spermidine (R01920, EC 2.5.1.16). Catalysed by spermidine synthase: KYT87_01240, KYT87_14210, KYT87_18455.
Cadaverine => Aminopropylcadaverine. S-Adenosylmethioninamine + Cadaverine <=> 5'-Methylthioadenosine + Aminopropylcadaverine (R08359, EC 2.5.1.16). Catalysed by spermidine synthase: KYT87_01240, KYT87_14210, KYT87_18455.

Other genes on the map
KYT87_08225

Modules complete in this genome
Glutathione biosynthesis, glutamate => glutathione (M00118)
